Propanoate metabolism in Pseudomonas aeruginosa DK2
Subsystem of Path2Models BMID000000142746, a genome-scale metabolic model of Pseudomonas aeruginosa DK2. It holds 22 reactions and 41 genes.
The model assigns no subsystems; reactions are grouped by the KEGG pathway of their KEGG reaction, so a group may be only a fragment of its pathway. Arrows are two-way because the pipeline did not curate directions.

1. Acetyl-CoA:acetyl-CoA C-acetyltransferase, EC 2.3.1.16, 2.3.1.9
   CoA + acetoacetyl-CoA(4-) ⇌ 2 acetyl-CoA(4-)  (intracellular)
   Genes: PADK2_04700 or PADK2_06395 or PADK2_06990 or PADK2_12465 or PADK2_15645 or PADK2_17010 or PADK2_25400

2. 3-Oxopropanoate:NAD+ oxidoreductase (decarboxylating, CoA-acetylating), EC 1.2.1.-, 1.2.1.18, 1.2.1.27
   CoA + 3-oxopropanoate + NAD(+) ⇌ NADH(2-) + CO(2) + acetyl-CoA(4-)  (intracellular)
   Genes: PADK2_00665 or PADK2_06500 or PADK2_21965

3. 3-Oxopropanoate:NADP+ oxidoreductase (decarboxylating, CoA-acetylating), EC 1.2.1.-, 1.2.1.18
   CO(2) + acetyl-CoA(4-) + NADPH ⇌ CoA + 3-oxopropanoate + NADP(+)  (intracellular)
   Genes: PADK2_00665 or PADK2_06500 or PADK2_21965

4. L-Alanine:3-oxopropanoate aminotransferase, EC 2.6.1.18
   3-oxopropanoate + L-alanine zwitterion ⇌ beta-alanine zwitterion + pyruvate  (intracellular)
   Genes: PADK2_00675 or PADK2_28300

5. beta-alanine:2-oxoglutarate aminotransferase, EC 2.6.1.19, 2.6.1.55
   3-oxopropanoate + L-glutamate ⇌ beta-alanine zwitterion + 2-oxoglutarate  (intracellular)
   Genes: PADK2_00675 or PADK2_28300

6. (2S,3R)-3-hydroxybutane-1,2,3-tricarboxylate pyruvate-lyase (succinate-forming), EC 4.1.3.30
   pyruvate + succinate(2-) ⇌ (2S,3R)-3-hydroxybutane-1,2,3-tricarboxylate  (intracellular)
   Genes: PADK2_21700

7. (2S,3R)-3-Hydroxybutane-1,2,3-tricarboxylate hydro-lyase, EC 4.2.1.99
   (2S,3R)-3-hydroxybutane-1,2,3-tricarboxylate ⇌ (Z)-but-2-ene-1,2,3-tricarboxylate + H2O  (intracellular)
   Genes: PADK2_16745

8. 2-Hydroxybutane-1,2,3-tricarboxylate hydro-lyase, EC 4.2.1.79
   (2R,3S)-2-methylcitrate ⇌ (Z)-but-2-ene-1,2,3-tricarboxylate + H2O  (intracellular)
   Genes: PADK2_21720

9. 3-oxopropanoate:NADP+ oxidoreductase (CoA-malonylating), EC 1.2.1.-, 1.2.1.18, 1.2.1.75
   H(+) + malonyl-CoA(5-) + NADPH ⇌ CoA + 3-oxopropanoate + NADP(+)  (intracellular)
   Genes: PADK2_00665 or PADK2_06500 or PADK2_21965

10. Acetyl-CoA:carbon-dioxide ligase (ADP-forming), EC 6.4.1.2
   H(+) + malonyl-CoA(5-) + ADP + phosphate ⇌ acetyl-CoA(4-) + ATP + bicarbonate  (intracellular)
   Genes: PADK2_02485 or PADK2_06145 or PADK2_08775 or PADK2_25720 or PADK2_25725

11. (S)-Methylmalonate semialdehyde:NAD+ oxidoreductase (CoA-propanoylating), EC 1.2.1.27
   CoA + NAD(+) + (S)-methylmalonate semialdehyde ⇌ NADH(2-) + CO(2) + propionyl-CoA(4-)  (intracellular)
   Genes: PADK2_00665 or PADK2_06500 or PADK2_21965

12. 3-Oxopropanoate:NAD+ oxidoreductase (decarboxylating, CoA-acetylating), EC 1.2.1.18
   H(+) + NADH(2-) + (R)-methylmalonyl-CoA(5-) ⇌ CoA + NAD(+) + (S)-methylmalonate semialdehyde  (intracellular)
   Genes: PADK2_00665 or PADK2_06500 or PADK2_21965

13. propanoyl-CoA:phosphate propanoyltransferase, EC 2.3.1.8, 2.3.1.n10
   CoA + propanoyl phosphate ⇌ propionyl-CoA(4-) + phosphate  (intracellular)
   Genes: PADK2_21535

14. Propionyladenylate:CoA propionyltransferase, EC 6.2.1.1, 6.2.1.17
   H(+) + AMP + propionyl-CoA(4-) ⇌ CoA + propanoyl-AMP(1-)  (intracellular)
   Genes: PADK2_06510 or PADK2_12455 or PADK2_21265 or PADK2_25135

15. ATP:propanoate adenylyltransferase, EC 2.8.3.1, 6.2.1.1, 6.2.1.17
   H(+) + ATP + propionate ⇌ diphosphate(3-) + propanoyl-AMP(1-)  (intracellular)
   Genes: PADK2_06510 or PADK2_12455 or PADK2_21265 or PADK2_25135

16. propanoyl-CoA:oxaloacetate C-propanoyltransferase (thioester-hydrolysing, 1-carboxyethyl-forming), EC 2.3.3.5, 4.1.3.31
   H2O + oxaloacetate + propionyl-CoA(4-) ⇌ H(+) + (2R,3S)-2-methylcitrate + CoA  (intracellular)
   Genes: PADK2_21705

17. Propanoyl-CoA:(acceptor) 2,3-oxidoreductase, EC 1.3.8.7, 1.3.99.3
   Electron-transferring flavoprotein + propionyl-CoA(4-) ⇌ a reduced electron-transfer flavoprotein + acryloyl-CoA(4-)  (intracellular)
   Genes: PADK2_12480 or PADK2_18045 or PADK2_19705 or PADK2_21305 or PADK2_23105 or PADK2_26465

18. 3-Hydroxypropionyl-CoA hydro-lyase, EC 4.2.1.116, 4.2.1.17
   H2O + acryloyl-CoA(4-) ⇌ 3-hydroxypropanoyl-CoA(4-)  (intracellular)
   Genes: PADK2_07130 or PADK2_09275 or PADK2_16560 or PADK2_16950 or PADK2_17005

19. ATP:propanoate phosphotransferase, EC 2.7.2.1, 2.7.2.15
   ATP + propionate ⇌ propanoyl phosphate + ADP  (intracellular)
   Genes: PADK2_21530

20. 1-aminocyclopropane-1-carboxylate aminohydrolase (isomerizing), EC 3.5.99.7
   NH4(+) + 2-oxobutanoate ⇌ 1-aminocyclopropanecarboxylic acid zwitterion + H2O  (intracellular)
   Genes: PADK2_08885

21. Succinate:CoA ligase (ADP-forming), EC 6.2.1.4, 6.2.1.5
   ADP + phosphate + succinyl-CoA(5-) ⇌ CoA + succinate(2-) + ATP  (intracellular)
   Genes: PADK2_17760 or PADK2_17765

22. Succinate:CoA ligase (GDP-forming), EC 6.2.1.4
   H(+) + CoA + succinate(2-) + GTP ⇌ GDP(2-) + phosphate + succinyl-CoA(5-)  (intracellular)
   Genes: PADK2_17760 or PADK2_17765